ATLASmodel_new (apachecolab/GEM-Generation-Pipeline): Monoterpenoid biosynthesis
Organism: an organism or community that the file does not name
30 reactions.
The model file names no subsystems; reactions are grouped by the subsystem or pathway that their identifiers have in BiGG, VMH, KEGG or MetaCyc, so a group may be only a fragment of its pathway.

1. R1029
   NADPH + H+ + (-)-Carvone <-> NADP+|NADP|Nicotinamideadenine dinucleotide phosphate|beta-Nicotinamideadenine dinucleotide phosphate|TPN|Triphosphopyridinenucleotide| + (-)-trans-Carveol

2. R998
   NADPH + H+ + (-)-Menthone <-> NADP+|NADP|Nicotinamideadenine dinucleotide phosphate|beta-Nicotinamideadenine dinucleotide phosphate|TPN|Triphosphopyridinenucleotide| + (-)-Menthol

3. R6391
   NADPH + H+ + Isopiperitenone <-> NADP+|NADP|Nicotinamideadenine dinucleotide phosphate|beta-Nicotinamideadenine dinucleotide phosphate|TPN|Triphosphopyridinenucleotide| + (+)-cis-Isopulegone

4. R6639
   NADPH + H+ + Pulegone <-> NADP+|NADP|Nicotinamideadenine dinucleotide phosphate|beta-Nicotinamideadenine dinucleotide phosphate|TPN|Triphosphopyridinenucleotide| + (-)-Menthone

5. R12839
   NADPH + Oxygen + H+ + Deoxyloganin <-> H2O + NADP+|NADP|Nicotinamideadenine dinucleotide phosphate|beta-Nicotinamideadenine dinucleotide phosphate|TPN|Triphosphopyridinenucleotide| + Loganin

6. R25582
   S-Adenosyl-L-methionine|S-Adenosylmethionine|AdoMet|SAM| + Loganate <-> S-Adenosyl-L-homocysteine|S-Adenosylhomocysteine| + Loganin

7. R25617
   S-Adenosyl-L-methionine|S-Adenosylmethionine|AdoMet|SAM| + Secologanate <-> S-Adenosyl-L-homocysteine|S-Adenosylhomocysteine| + Secologanin

8. R13215
   NADPH + Oxygen + H+ + 1,8-Cineole <-> H2O + NADP+|NADP|Nicotinamideadenine dinucleotide phosphate|beta-Nicotinamideadenine dinucleotide phosphate|TPN|Triphosphopyridinenucleotide| + 6-endo-Hydroxycineole

9. R436
   NAD+|NAD|Nicotinamideadenine dinucleotide|DPN|Diphosphopyridinenucleotide|Nadide| + 6-endo-Hydroxycineole <-> NADH|DPNH|Reducednicotinamide adenine dinucleotide| + H+ + 6-Oxocineole

10. R317
   NADH|DPNH|Reducednicotinamide adenine dinucleotide| + H+ + Isopiperitenone <-> NAD+|NAD|Nicotinamideadenine dinucleotide|DPN|Diphosphopyridinenucleotide|Nadide| + (-)-trans-Isopiperitenol

11. R334
   NADH|DPNH|Reducednicotinamide adenine dinucleotide| + H+ + (-)-Carvone <-> NAD+|NAD|Nicotinamideadenine dinucleotide|DPN|Diphosphopyridinenucleotide|Nadide| + (-)-trans-Carveol

12. R137584
   NADH|DPNH|Reducednicotinamide adenine dinucleotide| + Oxygen + H+ + (+)-Linalool <-> H2O + NAD+|NAD|Nicotinamideadenine dinucleotide|DPN|Diphosphopyridinenucleotide|Nadide| + (E)-3,7-Dimethylocta-1,6-diene-3,8-diol

13. R137585
   NADH|DPNH|Reducednicotinamide adenine dinucleotide| + Oxygen + H+ + (-)-Linalool <-> H2O + NAD+|NAD|Nicotinamideadenine dinucleotide|DPN|Diphosphopyridinenucleotide|Nadide| + (E)-3,7-Dimethylocta-1,6-diene-3,8-diol

14. R14327
   NADPH + Oxygen + H+ + (-)-Limonene <-> H2O + NADP+|NADP|Nicotinamideadenine dinucleotide phosphate|beta-Nicotinamideadenine dinucleotide phosphate|TPN|Triphosphopyridinenucleotide| + (-)-trans-Carveol

15. R14328
   NADPH + Oxygen + H+ + (-)-Limonene <-> H2O + NADP+|NADP|Nicotinamideadenine dinucleotide phosphate|beta-Nicotinamideadenine dinucleotide phosphate|TPN|Triphosphopyridinenucleotide| + (-)-trans-Isopiperitenol

16. R14329
   NADPH + Oxygen + H+ + (-)-Limonene <-> H2O + NADP+|NADP|Nicotinamideadenine dinucleotide phosphate|beta-Nicotinamideadenine dinucleotide phosphate|TPN|Triphosphopyridinenucleotide| + Perillyl alcohol

17. R14610
   NADPH + Oxygen + H+ + 7-Deoxyloganate <-> H2O + NADP+|NADP|Nicotinamideadenine dinucleotide phosphate|beta-Nicotinamideadenine dinucleotide phosphate|TPN|Triphosphopyridinenucleotide| + Loganate

18. R132390
   Loganate <-> H2O + 10-Deoxygeniposidic acid

19. R17631
   NADPH + Oxygen + H+ + (-)-Menthone <-> H2O + NADP+|NADP|Nicotinamideadenine dinucleotide phosphate|beta-Nicotinamideadenine dinucleotide phosphate|TPN|Triphosphopyridinenucleotide| + (4R,7S)-7-Isopropyl-4-methyloxepan-2-one

20. R17632
   NADPH + Oxygen + H+ + 6-Oxocineole <-> H2O + NADP+|NADP|Nicotinamideadenine dinucleotide phosphate|beta-Nicotinamideadenine dinucleotide phosphate|TPN|Triphosphopyridinenucleotide| + 1,6,6-Trimethyl-2,7-dioxabicyclo[3.2.2]nonan-3-one

21. R137475
   NADP+|NADP|Nicotinamideadenine dinucleotide phosphate|beta-Nicotinamideadenine dinucleotide phosphate|TPN|Triphosphopyridinenucleotide| + (+)-Neomenthol <-> NADPH + H+ + (-)-Menthone

22. R137561
   NADPH + H+ + Pulegone <-> NADP+|NADP|Nicotinamideadenine dinucleotide phosphate|beta-Nicotinamideadenine dinucleotide phosphate|TPN|Triphosphopyridinenucleotide| + (+)-Isomenthone

23. R137582
   NADPH + Oxygen + H+ + d-Limonene <-> H2O + NADP+|NADP|Nicotinamideadenine dinucleotide phosphate|beta-Nicotinamideadenine dinucleotide phosphate|TPN|Triphosphopyridinenucleotide| + (+)-trans-Carveol

24. R133454
   Pulegone <-> (+)-cis-Isopulegone

25. R127669
   H2O + Geranyl diphosphate <-> Diphosphate + Geraniol

26. R133656
   Geraniol <-> 3,7-Dimethylocta-1,6-dien-3-ol

27. R132694
   H2O + Myrcene <-> 3,7-Dimethylocta-1,6-dien-3-ol

28. R133054
   Geranyl diphosphate <-> Diphosphate + Myrcene

29. R133080
   H2O + Geranyl diphosphate <-> Diphosphate + (+)-Linalool

30. R137843
   H2O + Geranyl diphosphate <-> Diphosphate + (-)-Linalool